A KEGG organism pathway
Organism: Pasteurella multocida subsp. multocida HN06 (Prokaryotes > Bacteria > other Gammaproteobacteria > Pasteurella)
Genes are placed on KEGG's reference pathway by orthology. The organism may not use every step.

[Reaction sequence 1]
Step 1: Acetyl-CoA + Oxaloacetate <=> Citrate. Citrate + CoA <=> Acetyl-CoA + H2O + Oxaloacetate (R00351, EC 2.3.3.1). Catalysed by citrate synthase: gltA (PMCN06_1016).
Step 2: Citrate <=> Isocitrate. Citrate <=> cis-Aconitate + H2O (R01325, EC 4.2.1.3). Catalysed by aconitate hydratase 2 / 2-methylisocitrate dehydratase: acnB (PMCN06_1096). Then: Isocitrate <=> cis-Aconitate + H2O (R01900, EC 4.2.1.3). Catalysed by aconitate hydratase 2 / 2-methylisocitrate dehydratase: acnB. Alternatively: Citrate <=> Isocitrate (R01324, EC 4.2.1.3). Catalysed by aconitate hydratase 2 / 2-methylisocitrate dehydratase: acnB.
Step 3: Isocitrate => 2-Oxoglutarate. Isocitrate + NADP+ <=> Oxalosuccinate + NADPH + H+ (R01899, EC 1.1.1.42). Catalysed by isocitrate dehydrogenase: icd (PMCN06_1871). Then: Oxalosuccinate <=> 2-Oxoglutarate + CO2 (R00268, EC 1.1.1.42). Catalysed by isocitrate dehydrogenase: icd. Alternatively: Isocitrate + NADP+ <=> 2-Oxoglutarate + CO2 + NADPH + H+ (R00267, EC 1.1.1.42). Catalysed by isocitrate dehydrogenase: icd.
Step 4: 2-Oxoglutarate + Enzyme N6-(lipoyl)lysine => [Dihydrolipoyllysine-residue succinyltransferase] S-succinyldihydrolipoyllysine. 2-Oxoglutarate + Thiamin diphosphate <=> 3-Carboxy-1-hydroxypropyl-ThPP + CO2 (R00621, EC 1.2.4.2). Catalysed by 2-oxoglutarate dehydrogenase E1 component: sucA (PMCN06_1015). Then: 3-Carboxy-1-hydroxypropyl-ThPP + Enzyme N6-(lipoyl)lysine <=> [Dihydrolipoyllysine-residue succinyltransferase] S-succinyldihydrolipoyllysine + Thiamin diphosphate (R03316, EC 1.2.4.2). Catalysed by 2-oxoglutarate dehydrogenase E1 component: sucA. Alternatively: 2-Oxoglutarate + Enzyme N6-(lipoyl)lysine <=> [Dihydrolipoyllysine-residue succinyltransferase] S-succinyldihydrolipoyllysine + CO2 (R01700, EC 1.2.4.2). Catalysed by 2-oxoglutarate dehydrogenase E1 component: sucA.
Step 5: [Dihydrolipoyllysine-residue succinyltransferase] S-succinyldihydrolipoyllysine <=> Succinyl-CoA + Enzyme N6-(dihydrolipoyl)lysine. Succinyl-CoA + Enzyme N6-(dihydrolipoyl)lysine <=> CoA + [Dihydrolipoyllysine-residue succinyltransferase] S-succinyldihydrolipoyllysine (R02570, EC 2.3.1.61). Catalysed by 2-oxoglutarate dehydrogenase E2 component (dihydrolipoamide succinyltransferase): sucB (PMCN06_1014).
Step 6: Enzyme N6-(dihydrolipoyl)lysine <=> Enzyme N6-(lipoyl)lysine. Enzyme N6-(dihydrolipoyl)lysine + NAD+ <=> Enzyme N6-(lipoyl)lysine + NADH + H+ (R07618, EC 1.8.1.4). Catalysed by dihydrolipoyl dehydrogenase: pdhD (PMCN06_0971).
Step 7: Succinyl-CoA <=> Succinate. ATP + Succinate + CoA <=> ADP + Orthophosphate + Succinyl-CoA (R00405, EC 6.2.1.5). Catalysed by succinyl-CoA synthetase alpha subunit: sucD (PMCN06_1011); succinyl-CoA synthetase beta subunit: sucC (PMCN06_1012).
Step 8: Succinate <=> Fumarate. Quinone + Succinate <=> Hydroquinone + Fumarate (R02164, EC 1.3.5.1). Catalysed by succinate dehydrogenase flavoprotein subunit: frdA (PMCN06_1099); succinate dehydrogenase iron-sulfur subunit: frdB (PMCN06_1100); succinate dehydrogenase subunit C: frdC (PMCN06_1101); succinate dehydrogenase subunit D: frdD (PMCN06_1102).
Step 9: Fumarate <=> (S)-Malate. (S)-Malate <=> Fumarate + H2O (R01082, EC 4.2.1.2). Catalysed by fumarate hydratase, class II: fumC (PMCN06_0896).
Step 10: (S)-Malate <=> Oxaloacetate. (S)-Malate + NAD+ <=> Oxaloacetate + NADH + H+ (R00342, EC 1.1.1.37). Catalysed by malate dehydrogenase: mdh (PMCN06_0580).

[Reaction sequence 2]
Step 1: Pyruvate + Thiamin diphosphate => 2-(alpha-Hydroxyethyl)thiamine diphosphate. Pyruvate + Thiamin diphosphate <=> 2-(alpha-Hydroxyethyl)thiamine diphosphate + CO2 (R00014, EC 1.2.4.1). Catalysed by pyruvate dehydrogenase E1 component: aceE (PMCN06_0973).
Step 2: 2-(alpha-Hydroxyethyl)thiamine diphosphate + Enzyme N6-(lipoyl)lysine <=> [Dihydrolipoyllysine-residue acetyltransferase] S-acetyldihydrolipoyllysine + Thiamin diphosphate (R03270, EC 1.2.4.1). Catalysed by pyruvate dehydrogenase E1 component: aceE.
Step 3: [Dihydrolipoyllysine-residue acetyltransferase] S-acetyldihydrolipoyllysine <=> Acetyl-CoA + Enzyme N6-(dihydrolipoyl)lysine. Acetyl-CoA + Enzyme N6-(dihydrolipoyl)lysine <=> CoA + [Dihydrolipoyllysine-residue acetyltransferase] S-acetyldihydrolipoyllysine (R02569, EC 2.3.1.12). Catalysed by pyruvate dehydrogenase E2 component (dihydrolipoyllysine-residue acetyltransferase): aceF (PMCN06_0972).
  Alternative to steps 1-3: Pyruvate => Acetyl-CoA. Pyruvate + CoA + NAD+ <=> Acetyl-CoA + CO2 + NADH + H+ (R00209, EC 1.2.1.104). Catalysed by pyruvate dehydrogenase E1 component: aceE; dihydrolipoyl dehydrogenase: pdhD; pyruvate dehydrogenase E2 component (dihydrolipoyllysine-residue acetyltransferase): aceF.
Step 4: Enzyme N6-(dihydrolipoyl)lysine <=> Enzyme N6-(lipoyl)lysine. Reaction R07618 (pdhD), as in step 6 of reaction sequence 1.

[Further reactions]
  Oxaloacetate => Phosphoenolpyruvate. ATP + Oxaloacetate <=> ADP + Phosphoenolpyruvate + CO2 (R00341, EC 4.1.1.49). Catalysed by phosphoenolpyruvate carboxykinase (ATP): pckA (PMCN06_1804).

The pathway described above: Citrate cycle (TCA cycle) - Pasteurella multocida subsp. multocida HN06
KEGG pathway pmv00020
Class: Metabolism > Carbohydrate metabolism

[Modules complete in this genome]
  Citrate cycle, first carbon oxidation, oxaloacetate => 2-oxoglutarate (M00010)
  Citrate cycle, second carbon oxidation, 2-oxoglutarate => oxaloacetate (M00011)
  Gluconeogenesis, oxaloacetate => fructose-6P (M00003)
  Citrate cycle (TCA cycle, Krebs cycle) (M00009)
  Pyruvate oxidation, pyruvate => acetyl-CoA (M00307)
